# Biosynthesis of various other secondary metabolites - Cronobacter malonaticus CMCC45402
KEGG pathway csi00997
Organism: Cronobacter malonaticus CMCC45402 (Prokaryotes > Bacteria > Enterobacteria > Cronobacter)
The steps and any description are KEGG's general ones. This genome's genes are matched to them by orthology.
Class: Metabolism > Biosynthesis of other secondary metabolites

Reactions
L-Lysine => N6-Hydroxy-L-lysine. L-Lysine + Oxygen + NADPH + H+ <=> N6-Hydroxy-L-lysine + NADP+ + H2O (R00448, EC 1.14.13.59). Catalysed by lysine N6-hydroxylase: P262_p1011.
N6-Hydroxy-L-lysine => N6-Acetyl-N6-hydroxy-L-lysine. Acetyl-CoA + N6-Hydroxy-L-lysine <=> CoA + N6-Acetyl-N6-hydroxy-L-lysine (R03168, EC 2.3.1.102). Catalysed by acetyl CoA:N6-hydroxylysine acetyl transferase: P262_p1007.
N6-Acetyl-N6-hydroxy-L-lysine => N2-Citryl-N6-acetyl-N6-hydroxy-L-lysine. Citrate + N6-Acetyl-N6-hydroxy-L-lysine + ATP <=> N2-Citryl-N6-acetyl-N6-hydroxy-L-lysine + AMP + Diphosphate (R10090, EC 6.3.2.38). Catalysed by N2-citryl-N6-acetyl-N6-hydroxylysine synthase: P262_p1005.
N2-Citryl-N6-acetyl-N6-hydroxy-L-lysine => Aerobactin. N2-Citryl-N6-acetyl-N6-hydroxy-L-lysine + N6-Acetyl-N6-hydroxy-L-lysine + ATP <=> Aerobactin + AMP + Diphosphate (R10091, EC 6.3.2.39). Catalysed by aerobactin synthase: P262_p1009.
